AGORA2 Staphylococcus aureus M1064: Inositol phosphate metabolism
Organism: Staphylococcus aureus M1064
3 reactions and 1 gene.

1. Myo-Inositol 1-Phosphatase, EC 3.1.3.25
   H2O + 1D-myo-inositol 1-phosphate(2-) => myo-inositol + phosphate  (cytosol)
   Genes: U5K_RS11880
   Rhea 27673; KEGG R01185; MetaNetX MNXR101570

2. Myo-Inositol 3-Phosphatase, EC 3.1.3.25
   H2O + 1D-myo-inositol 3-phosphate(2-) => myo-inositol + phosphate  (cytosol)
   Genes: U5K_RS11880
   Rhea 30742; KEGG R01187; MetaNetX MNXR101574

3. Myo-Inositol 4-Phosphatase, EC 3.1.3.25
   H2O + 1D-myo-inositol 4-phosphate(2-) => myo-inositol + phosphate  (cytosol)
   Genes: U5K_RS11880
   Rhea 30738; KEGG R01186; MetaNetX MNXR101579